Fatty acid oxidation in Homo sapiens (part 3 of 3)
Subsystem of blankName (saracardoso/Metabolic_Models), a genome-scale metabolic model of Homo sapiens. It holds 455 reactions and 65 genes.

- H+ + NADPH + trans,cis,cis,cis,cis-2,12,15,18,21-tetracosapentaenoyl-CoA ⇌ 12,15,18,21-tetracosatetraenoyl-CoA + NADP+ in the endoplasmic reticulum. RE3173R, encoded by ELOVL1. PMID 10970790. MetaNetX MNXR103824.
- (5Z,8Z,11Z,14Z,17Z)-eicosapentaenoyl-CoA + H+ + malonyl-CoA → CO2 + CoA + 3-oxo-docosa-7,10,13,16,19-all-cis-pentaenoyl-CoA in the endoplasmic reticulum. RE3120R (EC 1.2.1.48), encoded by ELOVL5 or ELOVL1 or ELOVL6 or ELOVL2. PMID 10970790.
- H+ + NADPH + 3-oxo-docosa-7,10,13,16,19-all-cis-pentaenoyl-CoA ⇌ NADP+ + 3(S)-hydroxy-docosa-7,10,13,16,19-all-cis-pentaenoyl-CoA in the endoplasmic reticulum. RE3121R (EC 6.2.1.24), encoded by ELOVL1. PMID 10970790.
- 3(S)-hydroxy-docosa-7,10,13,16,19-all-cis-pentaenoyl-CoA ⇌ H2O + 2-trans-7,10,13,16,19-all-cis-docosahexaenoyl-CoA in the endoplasmic reticulum. RE3122R (EC 1.2.1.48), encoded by ELOVL1. PMID 10970790.
- H+ + NADPH + 2-trans-7,10,13,16,19-all-cis-docosahexaenoyl-CoA ⇌ (7Z,10Z,13Z,16Z,19Z)-docosapentaenoyl-CoA + NADP+ in the endoplasmic reticulum. RE3119R (EC 1.14.11.18), encoded by ELOVL1. PMID 10970790.
- (4Z,7Z,10Z,13Z,16Z,19Z)-docosahexaenoyl-CoA + 3 H+ + NADPH ⇌ (7Z,10Z,13Z,16Z)-docosatetraenoyl-CoA + NADP+ in the cytosol. RE3147C, no gene assigned. PMID 10970790.
- (7Z,10Z,13Z,16Z)-docosatetraenoyl-CoA + malonyl-CoA → 3-oxo-tetracosa-9,12,15,18,21-all-cis-pentaenoyl-CoA + CO2 + CoA + H+ in the cytosol. RE3148C, encoded by ELOVL5 or ELOVL4 or ELOVL6 or ELOVL2. PMID 10970790. Closed in the default model.
- (4Z,7Z,10Z,13Z,16Z,19Z)-docosahexaenoyl-CoA + 3 H+ + NADPH ⇌ (7Z,10Z,13Z,16Z)-docosatetraenoyl-CoA + NADP+ in the endoplasmic reticulum. RE3147R, encoded by ELOVL1. PMID 10970790.
- H+ + linoleoyl-CoA + malonyl-CoA → CO2 + CoA + 3-oxoeicosa-cis,cis-11,14-dienoyl-CoA in the endoplasmic reticulum. RE3161R, encoded by ELOVL5 or ELOVL1 or ELOVL6 or ELOVL2. PMID 10970790.
- H+ + NADPH + 3-oxoeicosa-cis,cis-11,14-dienoyl-CoA ⇌ NADP+ + (3S)-hydroxy-eicosa-cis,cis-11,14-dienoyl-CoA in the endoplasmic reticulum. RE3162R, encoded by ELOVL1. PMID 10970790.
- (3S)-hydroxy-eicosa-cis,cis-11,14-dienoyl-CoA ⇌ H2O + trans,cis,cis-2,11,14-eicosatrienoyl-CoA in the endoplasmic reticulum. RE3163R, encoded by ELOVL1. PMID 10970790.
- H+ + NADPH + trans,cis,cis-2,11,14-eicosatrienoyl-CoA ⇌ (11Z,14Z)-eicosadienoyl-CoA + NADP+ in the endoplasmic reticulum. RE3164R, encoded by ELOVL1. PMID 10970790.
- dihomo-gamma-linolenoyl-CoA + H+ + malonyl-CoA → CO2 + CoA + 3-oxo-docosa-cis,cis,cis-10,13,16-trienoyl-CoA in the endoplasmic reticulum. RE3165R, encoded by ELOVL5 or ELOVL1 or ELOVL6 or ELOVL2. PMID 10970790.
- H+ + NADPH + 3-oxo-docosa-cis,cis,cis-10,13,16-trienoyl-CoA ⇌ NADP+ + 3(S)-hydroxy-10,13,16-all-cis-docosatrienoyl-CoA in the endoplasmic reticulum. RE3166R (EC 6.2.1.3), encoded by ELOVL1. PMID 10970790.
- 3(S)-hydroxy-10,13,16-all-cis-docosatrienoyl-CoA ⇌ H2O + trans,cis,cis,cis-2,10,13,16-docosatetraenoyl-CoA in the endoplasmic reticulum. RE3167R (EC 1.3.1.70), encoded by ELOVL1. PMID 10970790.
- H+ + NADPH + trans,cis,cis,cis-2,10,13,16-docosatetraenoyl-CoA ⇌ 10,13,16-docosatrienoyl-CoA + NADP+ in the endoplasmic reticulum. RE3168R (EC 2.3.1.16), encoded by ELOVL1. PMID 10970790.
- tiglyl-CoA [mitochondria] ⇌ tiglyl-CoA [cytosol]. Transport of 2-Methylcrotonoyl Coenzyme A into Cytosol, encoded by DBI. PMID 20511713, 11859412, 16908521, 8001684. MetaNetX MNXR94807.
- (R)-3-hydroxybutanoyl-CoA [mitochondria] ⇌ (R)-3-hydroxybutanoyl-CoA [cytosol]. Transport of (R)-3-Hydroxybutanoyl Coenzyme A into Cytosol, encoded by DBI. PMID 20511713, 11859412, 16908521, 8001684. MetaNetX MNXR94892.
- Decenoyl Carnitine [cytosol] → Decenoyl Carnitine [extracellular]. Transport of Decenoyl Carnitine into Extra Cellular Space, no gene assigned. PMID 19720082. Closed in the default model.
- O-butanoylcarnitine [cytosol] → O-butanoylcarnitine [extracellular]. Transport of Butyryl Carnitine into the Extra Cellular Space (EC 1.1.1.62), no gene assigned. PMID 19720082. MetaNetX MNXR96415. Closed in the default model.
- Octenoyl Carnitine [cytosol] → Octenoyl Carnitine [extracellular]. Transport of Octenoyl Carnitine into the Extra Cellular Space, no gene assigned. PMID 12828998. Closed in the default model.
- L-octanoylcarnitine [cytosol] → L-octanoylcarnitine [extracellular]. Transport of Octanoyl Carnitine into the Extra Cellular Space, no gene assigned. PMID 19720082. MetaNetX MNXR96429. Closed in the default model.
- decanoic acid [cytosol] ⇌ decanoic acid [endoplasmic reticulum]. Transport of Decanoate (N-C10:0) into the E.R. by Diffusion, no gene assigned. PMID 20086080, 16829065, 19801636, 10446294. MetaNetX MNXR97181.
- H+ + NADPH + O2 + decanoic acid → H2O + NADP+ + W-Hydroxydecanoicacid in the endoplasmic reticulum. Fatty Acid Omega Oxidation (Mc10->W-Ohmc10), Endoplasmatic Reticulum, encoded by CYP4F2 and CYP4F3. MetaNetX MNXR99380.
- W-Hydroxydecanoicacid [endoplasmic reticulum] ⇌ W-Hydroxydecanoicacid [cytosol]. Transport of W-Hydroxydecanoic Acid by Diffusion, no gene assigned. PMID 10331655, 11478366. MetaNetX MNXR102185.
- H2O + 2 NAD+ + W-Hydroxydecanoicacid → 3 H+ + 2 NADH + Sebacicacid in the cytosol. Fatty Acid Omega Oxidation (W-Ohmc10->Dc10), encoded by ALDH3A2 and ADH5. MetaNetX MNXR99381.
- ATP + CoA + Sebacicacid → AMP + PPi + Sebacoyl Coenzyme A in the cytosol. Activation of Sebacic Acidd, no gene assigned. PMID 16103133. MetaNetX MNXR104305. Closed in the default model.
- Dodecenoyl Carnitine [cytosol] → Dodecenoyl Carnitine [extracellular]. Transport of Dodecenoyl Carnitine into Extra Cellular Space, no gene assigned. PMID 20026021. Closed in the default model.
- Decadienoyl Carnitine [cytosol] → Decadienoyl Carnitine [extracellular]. Transport of Decadienoyl Carnitine into the Extra Cellular Space, no gene assigned. PMID 21215187. Closed in the default model.
- ATP [cytosol] + cis-erucic acid [extracellular] + CoA [cytosol] → AMP [cytosol] + PPi [cytosol] + 13-Docosenoyl Coenzyme A [cytosol]. Absorption Or Uptake of 13-Docosenoic Acid into Cells, encoded by SLC27A5 or SLC27A6 or SLC27A1 or SLC27A2 or SLC27A3 or SLC27A4. PMID 16868315, 17901542, 16357361, 17495600. Closed in the default model.
- behenic acid [cytosol] ⇌ behenic acid [endoplasmic reticulum]. Transport of Docosanoic Acid by Diffusion, no gene assigned. PMID 10331655, 11478365.
- behenic acid + 2 H+ + 3 NADPH + 3 O2 → 4 H2O + 3 NADP+ + Docosanedioicacid in the endoplasmic reticulum. Fatty Acid Omega Oxidation by Hydroxylases (C22->C22Dc), Endoplasmatic Reticulum, encoded by CYP4F2 and CYP4F3. PMID 15716582, 19783438. Closed in the default model.
- Docosanedioicacid [endoplasmic reticulum] → Docosanedioicacid [cytosol]. Transport of Docosanedioic Acid by Diffusion, no gene assigned. PMID 10331655, 11478366. Closed in the default model.
- Docosanedioicacid [cytosol] ⇌ Docosanedioicacid [extracellular]. Excretion of Docosanedioic Acid, no gene assigned. PMID 15716582.
- behenic acid + NADPH + O2 → H2O + NADP+ + W-Hydroxydocosanoicacid in the endoplasmic reticulum. Fatty Acid Omega Oxidation (C22->W-Ohc22), Endoplasmatic Reticulum, encoded by CYP4F2 and CYP4F3. PMID 15716582, 19783438.
- W-Hydroxydocosanoicacid [endoplasmic reticulum] ⇌ W-Hydroxydocosanoicacid [cytosol]. Transport of W-Hydroxydocosanoic Acid by Diffusion, no gene assigned. PMID 10331655, 11478366.
- H2O + 2 NAD+ + W-Hydroxydocosanoicacid → 2 H+ + 2 NADH + Docosanedioicacid in the cytosol. Fatty Acid Omega Oxidation (W-Ohc22->C22Dc), encoded by ALDH3A2 and ADH5. PMID 15716582.
- (2E)-decenoyl-CoA + CoA + H2O + NAD+ → acetyl-CoA + H+ + NADH + octanoyl-CoA in the peroxisome. Fatty Acid Beta Oxidation (C10:1->C8:0), Peroxisomal, encoded by ACAA1 and EHHADH and HSD17B4. PMID 20558530. Closed in the default model.
- (2E)-dodecenoyl-CoA + CoA + H2O + NAD+ → acetyl-CoA + decanoyl-CoA + H+ + NADH in the peroxisome. Fatty Acid Beta Xoidation (C12:1->C10), Peroxisomal, encoded by ACAA1 and EHHADH and HSD17B4. PMID 10709653, 11296696, 11330072, 16766224.
- 2-hydroxyphytanoyl-CoA + H2O + NADP+ → formyl-CoA + 2 H+ + NADPH + pristanic acid in the peroxisome. Fatty Acid Alpha Oxidation (2-Hydroxyphytanoyl Coenzyme A) (NADP), Peroxisomal, encoded by ALDH3A2 and HACL1. PMID 11356164, 8144536. MetaNetX MNXR99292.
- 2-hydroxyphytanoyl-CoA + H2O + NAD+ → formyl-CoA + 2 H+ + NADH + pristanic acid in the peroxisome. Fatty Acid Alpha Oxidation (2-Hydroxyphytanoyl Coenzyme A) (NAD), Peroxisomal, encoded by ALDH3A2 and HACL1. PMID 11591435. MetaNetX MNXR99293.
- H+ + NADPH + O2 + palmitate → H2O + NADP+ + 16-hydroxyhexadecanoic acid in the endoplasmic reticulum. Fatty Acid Omega Oxidation (C16->W-Ohc16), Endoplasmatic Reticulum, encoded by CYP4F2 and CYP4F3. PMID 4703570, 9827430, 15060085. Closed in the default model.
- 16-hydroxyhexadecanoic acid [endoplasmic reticulum] → 16-hydroxyhexadecanoic acid [cytosol]. Transport of W-Hydroxypalmitic Acid by Diffusion, no gene assigned. PMID 10331655, 11478366. Closed in the default model.
- 16-hydroxyhexadecanoic acid + H2O + 2 NAD+ → 3 H+ + 2 NADH + Hexadecanediocacid in the cytosol. Fatty Acid Omega Oxidation (W-Ohc16->C16Dc), encoded by ALDH3A2 and ADH5. PMID 15060085, 4062873.
- Hexadecanediocacid [cytosol] ⇌ Hexadecanediocacid [endoplasmic reticulum]. Transport of Hexadecanedioc Acid by Diffusion, no gene assigned. PMID 10331655, 11478366.
- ATP + CoA + Hexadecanediocacid → AMP + PPi + Hexadecanedioyl Coenzyme A in the endoplasmic reticulum. Fatty Acid Activation (C16Dc), Endoplasmatic Reticulum, encoded by ACSL5. PMID 15060085, 4062873.
- Hexadecanedioyl Coenzyme A [endoplasmic reticulum] ⇌ Hexadecanedioyl Coenzyme A [cytosol]. Transport of Hexadecanedioyl Coa, encoded by DBI. PMID 20511713, 11859412, 16908521, 8001684.
- Hexadecanedioyl Coenzyme A [endoplasmic reticulum] → Hexadecanedioyl Coenzyme A [peroxisome]. Transport of Hexadecanedioyl Coa, encoded by DBI. PMID 20511713, 11859412, 16908521, 8001684.
- CoA + H2O + NAD+ + O2 + Hexadecanedioyl Coenzyme A → acetyl-CoA + H+ + H2O2 + NADH + Tetradecanedioyl Coenzyme A in the peroxisome. Fatty Acid Beta Oxidation (C16Dc->C14Dc), Peroxisomal, encoded by ACAA1 and EHHADH and HSD17B4 and ACOX1. PMID 15060085, 9827430.
- CoA + H2O + NAD+ + O2 + Tetradecanedioyl Coenzyme A → acetyl-CoA + H+ + H2O2 + NADH + Dodecanedioyl Coenzyme A in the peroxisome. Fatty Acid Beta Oxidation (C14Dc->C12Dc), Peroxisomal, encoded by ACAA1 and EHHADH and HSD17B4 and ACOX1. PMID 15060085, 9827430, 12651823.
- H2O + Dodecanedioyl Coenzyme A → CoA + H+ + Dodecanedioic Acid in the peroxisome. Thioesterification of Dodecanedioyl Coenzyme A for Release into Cytosol, encoded by ACOT8. PMID 15007068, 18538142, 16141203.
- Dodecanedioic Acid [peroxisome] ⇌ Dodecanedioic Acid [cytosol]. Transport of Dodecanedioic Acid by Diffusion, no gene assigned. PMID 20086080, 16829065, 19801636, 10446294.
- ATP + CoA + Dodecanedioic Acid → AMP + PPi + Dodecanedioyl Coenzyme A in the cytosol. Activation of Dodecanedioic Acid, no gene assigned. PMID 16103133. Closed in the default model.
- CoA + H2O + NAD+ + O2 + Dodecanedioyl Coenzyme A → acetyl-CoA + H+ + H2O2 + NADH + Sebacoyl Coenzyme A in the peroxisome. Fatty Acid Beta Oxidation (C12Dc->C10Dc), Peroxisomal, encoded by ACAA1 and EHHADH and HSD17B4 and ACOX1. PMID 15060085, 9827430, 20543534.
- CoA + H2O + NAD+ + O2 + Sebacoyl Coenzyme A → acetyl-CoA + H+ + H2O2 + NADH + Suberyl Coenzyme A in the peroxisome. Fatty Acid Beta Oxidation (C10Dc->C8Dc), encoded by ACAA1 and EHHADH and HSD17B4 and ACOX1. PMID 15060085, 9827430.
- CoA + H2O + NAD+ + O2 + Suberyl Coenzyme A → acetyl-CoA + H+ + H2O2 + NADH + Adipoyl Coenzyme A in the peroxisome. Fatty Acid Beta Oxidation (C8Dc->C6Dc), Peroxisomal, encoded by ACAA1 and EHHADH and HSD17B4 and ACOX1. PMID 15060085, 9827430.
- L-carnitine + Adipoyl Coenzyme A → CoA + Adipoyl Carnitine in the peroxisome. Production of Adipoyl Carnitine, encoded by CROT. PMID 15060085, 18264800, 20560540. MetaNetX MNXR95475. Closed in the default model.
- Adipoyl Carnitine [peroxisome] → Adipoyl Carnitine [cytosol]. Transport of Adipoyl Carnitine into Cytosol, encoded by SLC25A20. PMID 18264800. MetaNetX MNXR96424. Closed in the default model.
- H2O + Adipoyl Coenzyme A → CoA + H+ + Adipic Acid in the peroxisome. Thioesterification of Adipoyl Coenzyme A for Release into Cytosol, encoded by ACOT8. PMID 15007068, 18538142, 16141203. MetaNetX MNXR95476.
- Adipic Acid [peroxisome] ⇌ Adipic Acid [cytosol]. Transport into Cytosol (Diffusion), no gene assigned. PMID 20086080, 16829065, 19801636, 10446294. MetaNetX MNXR95474.
- ATP + CoA + Adipic Acid → AMP + PPi + Adipoyl Coenzyme A in the cytosol. Activation of Adipic Acid for Formation of Adipoyl Carnitine, no gene assigned. PMID 16103133. MetaNetX MNXR95473. Closed in the default model.
- CoA + H2O + NAD+ + O2 + Adipoyl Coenzyme A → acetyl-CoA + H+ + H2O2 + NADH + succinyl-CoA in the peroxisome. Fatty Acid Beta Oxidation (C6Dc->C4Dc), Peroxisomal, encoded by ACAA1 and EHHADH and HSD17B4 and ACOX1. PMID 15060085, 9827430. Closed in the default model.
- L-carnitine + succinyl-CoA → CoA + Succinyl Carnitine in the peroxisome. Production of Succinyl Carnitine, encoded by CROT. PMID 15060085, 18264800, 20560540. MetaNetX MNXR104616. Closed in the default model.
- Succinyl Carnitine [peroxisome] → Succinyl Carnitine [cytosol]. Transport of Succinyl Carnitine into Cytosol, encoded by SLC25A20. PMID 18264800. MetaNetX MNXR96416. Closed in the default model.
- H2O + succinyl-CoA → CoA + H+ + succinate in the peroxisome. Thioesterification of Succinyl Coenzyme A for Release into Cytosol, encoded by ACOT8 or ACOT4. PMID 15007068, 18538142, 16141203. Rhea 11517, 11516; MetaNetX MNXR104617. Closed in the default model.
- H2O + O2 + Adipoyl Coenzyme A → H2O2 + 3-Hydroxy-Adipoyl Coenzyme A in the peroxisome. Formation of 3-Hydroxy-Adipoyl Coa (EC 1.3.3.6, 4.2.1.17), encoded by (EHHADH and ACOX1) or (ECH1 and ACOX1). PMID 2739576. Closed in the default model.
- H2O + 3-Hydroxy-Adipoyl Coenzyme A → CoA + H+ + 3-Hydroxy-Adipate in the peroxisome. Formation of 3-Hydroxy-Adipate, no gene assigned. PMID 2739576. Closed in the default model.
- H2O + Suberyl Coenzyme A → CoA + H+ + Suberic Acid in the peroxisome. Thioesterification of Suberyl Coenzyme A for Release into Cytosol, encoded by ACOT8. PMID 15007068, 18538142, 16141203. MetaNetX MNXR104277.
- Suberic Acid [peroxisome] ⇌ Suberic Acid [cytosol]. Transport of Suberic Acid into Cytosol (Diffusion), no gene assigned. PMID 20086080, 16829065, 19801636, 10446294. MetaNetX MNXR104609.
- ATP + CoA + Suberic Acid → AMP + PPi + Suberyl Coenzyme A in the cytosol. Activation of Suberic Acid for Formation of Suberyl Carnitine, no gene assigned. PMID 16103133. MetaNetX MNXR104610. Closed in the default model.
- L-carnitine + Suberyl Coenzyme A → CoA + Suberyl Carnitine in the peroxisome. Production of Suberyl Carnitine, encoded by CROT. PMID 15060085, 18264800, 20560540. MetaNetX MNXR96430. Closed in the default model.
- Suberyl Carnitine [peroxisome] → Suberyl Carnitine [cytosol]. Transport of Suberyl Carnitine into Cytosol, encoded by SLC25A20. PMID 18264800. MetaNetX MNXR96431. Closed in the default model.
- H2O + O2 + Suberyl Coenzyme A → H2O2 + 3-Hydoxy-Suberyl Coenzyme A in the peroxisome. Formation of 3-Hydoxy-Suberyl Coa (EC 1.3.3.6, 4.2.1.17), encoded by (EHHADH and ACOX1) or (ECH1 and ACOX1). Closed in the default model.
- H2O + 3-Hydoxy-Suberyl Coenzyme A → CoA + H+ + 3-Hydoxy-Suberic Acid in the peroxisome. Formation of 3-Hydoxy-Suberic Acid, no gene assigned. Closed in the default model.
- L-carnitine + Sebacoyl Coenzyme A → CoA + Sebacoyl Carnitine in the peroxisome. Production of Sebacoyl Carnitine, encoded by CROT. PMID 15060085, 18264800, 20560540. MetaNetX MNXR96375. Closed in the default model.
- Sebacoyl Carnitine [peroxisome] → Sebacoyl Carnitine [cytosol]. Transport of Sebacoyl Carnitine into Cytosol, encoded by SLC25A20. PMID 18264800. MetaNetX MNXR96374. Closed in the default model.
- H2O + Sebacoyl Coenzyme A → CoA + H+ + Sebacicacid in the peroxisome. Thioesterification of Sebacoylcoa for Release into Cytosol, encoded by ACOT8. PMID 15007068, 18538142, 16141203. MetaNetX MNXR104307. Closed in the default model.
- Sebacicacid [peroxisome] → Sebacicacid [cytosol]. Transport of Sebacic Acid into Cytosol (Diffusion), no gene assigned. PMID 20086080, 16829065, 19801636, 10446294. MetaNetX MNXR104306. Closed in the default model.
- H2O + O2 + Sebacoyl Coenzyme A → H2O2 + 3-Hydroxy-Sebacoyl Coenzyme A in the peroxisome. Formation of 3-Hydroxy-Sebacoyl Coa (EC 1.3.3.6, 4.2.1.17), encoded by (EHHADH and ACOX1) or (ECH1 and ACOX1). PMID 8295400, 14708889, 1444166. Closed in the default model.
- H2O + 3-Hydroxy-Sebacoyl Coenzyme A → CoA + H+ + 3-Hydroxy-Sebacic Acid in the peroxisome. Formation of 3-Hydroxy-Sebacic Acid, no gene assigned. PMID 8295400, 14708889, 1444166. Closed in the default model.
- L-carnitine + Dodecanedioyl Coenzyme A ⇌ CoA + Dodecanedioyl Carnitine in the peroxisome. Production of Dodecanedioyl Carnitine, encoded by CROT. PMID 15060085, 18264800, 20560540.
- CoA + FAD + H2O + heptadecanoyl-CoA + NAD+ → acetyl-CoA + FADH2 + H+ + NADH + pentadecanoyl-CoA in the mitochondria. Fatty Acid Beta Oxidation (C17->C15), Mitochondrial, encoded by ACADVL and HADHA and HADHB. PMID 18391478. MetaNetX MNXR99311.
- 6 CoA + 6 FAD + 6 H2O + 6 NAD+ + pentadecanoyl-CoA → 6 acetyl-CoA + 6 FADH2 + 6 H+ + 6 NADH + propanoyl-CoA in the mitochondria. Beta Oxidation of Long Chain Fatty Acid (Odd Chain) (EC 1.3.99.3), encoded by ACADM or ACADS. PMID 2565344. MetaNetX MNXR99291.
- CoA + FAD + H2O + NAD+ + pentadecanoyl-CoA → acetyl-CoA + FADH2 + H+ + NADH + Tridecanoyl Coenzyme A in the mitochondria. Fatty Acid Beta Oxidation (C15->C13), Mitochondrial, encoded by ACADVL and HADHA and HADHB. PMID 18391478.
- CoA + FAD + H2O + NAD+ + Tridecanoyl Coenzyme A → acetyl-CoA + FADH2 + H+ + NADH + Undecanoyl Coenzyme A in the mitochondria. Fatty Acid Beta Oxidation (C13->C11), Mitochondrial, encoded by ACADVL and HADHA and HADHB. PMID 18391478.
- CoA + FAD + H2O + NAD+ + Undecanoyl Coenzyme A → acetyl-CoA + FADH2 + H+ + NADH + Nonanoyl Coenzyme A in the mitochondria. Fatty Acid Beta Oxidation (C11->C9), Mitochondrial, encoded by ACADM and ECHS1 and HADH and ACAA2. PMID 18391478.
- CoA + FAD + H2O + NAD+ + Nonanoyl Coenzyme A → acetyl-CoA + FADH2 + H+ + NADH + Heptanoyl Coenzyme A in the mitochondria. Fatty Acid Beta Oxidation (C9->C7), Mitochondrial, encoded by ACADM and ECHS1 and HADH and ACAA2. PMID 18391478.
- CoA + FAD + H2O + NAD+ + Heptanoyl Coenzyme A → acetyl-CoA + FADH2 + H+ + NADH + Pentanoyl Coenzyme A in the mitochondria. Fatty Acid Beta Oxidation (C7->C5), Mitochondrial, encoded by ACADM and ECHS1 and HADH and ACAA2. PMID 18391478.
- CoA + FAD + H2O + NAD+ + Pentanoyl Coenzyme A → acetyl-CoA + FADH2 + H+ + NADH + propanoyl-CoA in the mitochondria. Fatty Acid Beta Oxidation (C5->C3), Mitochondrial, encoded by ACADS and ECHS1 and HADH and ACAA2. PMID 10200137.
- CoA + FAD + H2O + linoleoyl-CoA + NAD+ → acetyl-CoA + FADH2 + H+ + NADH + 7,10-Hexadecadienoyl Coenzyme A in the mitochondria. Fatty Acid Beta Oxidation (C18:2->C16:2), Mitochondrial, encoded by ACADVL and HADHA and HADHB.
- CoA + FAD + H2O + NAD+ + 7,10-Hexadecadienoyl Coenzyme A → acetyl-CoA + FADH2 + H+ + NADH + 5,8-Tetradecadienoyl Coenzyme A in the mitochondria. Fatty Acid Beta Oxidation (C16:2->C14:2), Mitochondrial, encoded by ACADVL and HADHA and HADHB. PMID 20195903, 20490924, 17143551.
- FAD + H2O + linoleoyl-CoA → FADH2 + 3-Hydroxyoctadecadienoyl Coenzyme A in the mitochondria. Fatty Acid Beta Oxidation (C18:2->C18:2Oh), Mitochondrial, encoded by ACADVL and HADHA. PMID 9510849.
- 3-Hydroxyoctadecadienoyl Coenzyme A [mitochondria] ⇌ 3-Hydroxyoctadecadienoyl Coenzyme A [cytosol]. Transport of 3-Hydroxyoctadecadienoyl Coenzyme A from Mitochondria into Cytosol, encoded by DBI. PMID 20511713, 11859412, 16908521, 8001684.
- (4Z,7Z,10Z,13Z,16Z)-docosapentaenoyl-CoA + FAD → FADH2 + 2,4,7,10,13,16-Docosahexenoyl Coenzyme A in the mitochondria. Fatty Acid Beta Oxidation (C22:5->C22:6), Mitochondrial, encoded by ACADVL. PMID 17374501.
- H+ + NADPH + 2,4,7,10,13,16-Docosahexenoyl Coenzyme A → NADP+ + 3,7,10,13,16-Docosapentenoyl Coenzyme A in the mitochondria. Fatty Acid Beta Oxidation (C22:6->C22:5), Mitochondrial, encoded by DECR1. PMID 7818482.
- 3,7,10,13,16-Docosapentenoyl Coenzyme A → 2,7,10,13,16-Docosapentenoyl Coenzyme A in the mitochondria. Isomerization (C22:5), Mitochondrial, encoded by ECI1. PMID 15351645.
- CoA + H2O + NAD+ + 2,7,10,13,16-Docosapentenoyl Coenzyme A → acetyl-CoA + H+ + NADH + 5,8,11,14-Eicosatetraenoyl Coenzyme A in the mitochondria. Fatty Acid Beta Oxidation (C22:5->C20:4), Mitochondrial, encoded by HADHA and HADHB. PMID 20195903, 20490924, 17143551.
- CoA + FAD + H2O + NAD+ + 5,8,11,14-Eicosatetraenoyl Coenzyme A → acetyl-CoA + FADH2 + H+ + NADH + 3,6,9,12-Octadecatetraenoyl Coenzyme A in the mitochondria. Fatty Acid Beta Oxidation (C20:4->C18:4), Mitochondrial, encoded by ACADVL and HADHA and HADHB. PMID 20195903, 20490924, 17143551.
- 3,6,9,12-Octadecatetraenoyl Coenzyme A → 2,6,9,12-Octadecatetraenoyl Coenzyme A in the mitochondria. Isomerization of (C18:4), Mitochondrial, encoded by ECI1. PMID 15351645.
- CoA + H2O + NAD+ + 2,6,9,12-Octadecatetraenoyl Coenzyme A → acetyl-CoA + H+ + NADH + 4,7,10-Hexadecatrienoyl Coenzyme A in the mitochondria. Fatty Acid Beta Oxidation (C18:4->C16:3), Mitochondrial, encoded by HADHA and HADHB. PMID 20195903, 20490924, 17143551.
- (4Z,7Z,10Z,13Z,16Z,19Z)-docosahexaenoyl-CoA + FAD → FADH2 + 2,4,7,10,13,16,19-Docosaheptenoyl Coenzyme A in the mitochondria. Fatty Acid Beta Oxidation (C22:6->C22:7), Mitochondrial, encoded by ACADVL. PMID 17374501.
- H+ + NADPH + 2,4,7,10,13,16,19-Docosaheptenoyl Coenzyme A → NADP+ + 3,7,10,13,16,19-Docosahexenoyl Coenzyme A in the mitochondria. Fatty Acid Beta Oxidation (C22:7->C22:6), Mitochondrial, encoded by DECR1. PMID 7818482.
- 3,7,10,13,16,19-Docosahexenoyl Coenzyme A → 2,7,10,13,16,19-Docosahexenoyl Coenzyme A in the mitochondria. Isomerization (C22:6), Mitochondrial, encoded by ECI1. PMID 15351645.
- CoA + H2O + NAD+ + 2,7,10,13,16,19-Docosahexenoyl Coenzyme A → acetyl-CoA + H+ + NADH + 5,8,11,14,17-Eicosapentenoyl Coenzyme A in the mitochondria. Fatty Acid Beta Oxidation (C22:6->C20:5), Mitochondrial, encoded by ACADVL and HADHA and HADHB. PMID 20195903, 20490924, 17143551.
- CoA + FAD + H2O + NAD+ + 5,8,11,14,17-Eicosapentenoyl Coenzyme A → acetyl-CoA + FADH2 + H+ + NADH + 3,6,9,12,15-Octadecapentenoyl Coenzyme A in the mitochondria. Fatty Acid Beta Oxidation (C20:5->C18:5), Mitochondrial, encoded by ACADVL and HADHA and HADHB. PMID 20195903, 20490924, 17143551.
- 3,6,9,12,15-Octadecapentenoyl Coenzyme A → 2,6,9,12,15-Octadecapentenoyl Coenzyme A in the mitochondria. Isomerization (C18:5), Mitochondrial, encoded by ECI1. PMID 15351645.
- CoA + H2O + NAD+ + 2,6,9,12,15-Octadecapentenoyl Coenzyme A → acetyl-CoA + H+ + NADH + 4,7,10,13-Hexadecatetraenoyl Coenzyme A in the mitochondria. Fatty Acid Beta Oxidation (C18:5->C16:4), Mitochondrial, encoded by ACADVL and HADHA and HADHB. PMID 20195903, 20490924, 17143551.
- H2O + 5,8,11,14,17-Eicosapentenoyl Coenzyme A → CoA + H+ + 5,8,11,14,17-Eicosapentenoic Acid in the mitochondria. Hydrolysis of 5, 8, 11, 14, 17-Eicosapentenoylcoa to 5, 8, 11, 14, 17-Eicosapentenoic Acid (EC 3.1.2.2), encoded by ACOT7 or ACOT8 or ACOT13 or ACOT2. PMID 11755680. Closed in the default model.
- (15Z)-tetracosenoyl-CoA + CoA + H2O + NAD+ + O2 → acetyl-CoA + H+ + H2O2 + NADH + 13-Docosenoyl Coenzyme A in the peroxisome. Fatty Acid Beta Oxidation (C24:1->C22:1), Peroxisomal, encoded by ACAA1 and EHHADH and HSD17B4 and ACOX1. PMID 20626744. Closed in the default model.
- CoA + H2O + NAD+ + O2 + 13-Docosenoyl Coenzyme A → acetyl-CoA + H+ + H2O2 + NADH + 11-Eicosenoyl Coenzyme A in the peroxisome. Fatty Acid Beta Oxidation (C22:1->C20:1), Peroxisomal, encoded by ACAA1 and EHHADH and HSD17B4 and ACOX1. PMID 20626744. Closed in the default model.
- CoA + H2O + NAD+ + O2 + 11-Eicosenoyl Coenzyme A → acetyl-CoA + H+ + H2O2 + NADH + 9-Octadecenoyl Coenzyme A in the peroxisome. Fatty Acid Beta Xoidation (C20:1->C18:1), Peroxisomal, encoded by ACAA1 and EHHADH and HSD17B4 and ACOX1. PMID 20626744, 3821403. Closed in the default model.
- CoA + H2O + NAD+ + O2 + 9-Octadecenoyl Coenzyme A → acetyl-CoA + H+ + H2O2 + NADH + 7-Hexadecenoyl Coenzyme A in the peroxisome. Fatty Acid Beta Xoidation (C18:1->C16:1), Peroxisomal, encoded by ACAA1 and EHHADH and HSD17B4 and ACOX1. PMID 10709653, 11296696, 11330072, 16766224, 3821403. Closed in the default model.
- CoA + H2O + NAD+ + O2 + 7-Hexadecenoyl Coenzyme A → acetyl-CoA + H+ + H2O2 + NADH + 5-Tetradecenoyl Coenzyme A in the peroxisome. Fatty Acid Beta Xoidation (C16:1->C14:1), Peroxisomal, encoded by ACAA1 and EHHADH and HSD17B4 and ACOX1. PMID 10709653, 11296696, 11330072, 16766224. Closed in the default model.
- CoA + H2O + NAD+ + O2 + 5-Tetradecenoyl Coenzyme A → (3Z)-dodecenoyl-CoA + acetyl-CoA + H+ + H2O2 + NADH in the peroxisome. Fatty Acid Beta Xoidation (C14:1->C12:1), Peroxisomal, encoded by ACAA1 and EHHADH and HSD17B4 and ACOX1. PMID 10709653, 11296696, 11330072, 16766224. Closed in the default model.
- 3-methylcrotonyl-CoA + H2O → 3-Hydroxyisovaleryl Coenzyme A in the mitochondria. Fatty Acid Beta Oxidation (C5->C5Oh), Mitochondrial, no gene assigned. PMID 8582058.
- 3-Hydroxyisovaleryl Coenzyme A [mitochondria] ⇌ 3-Hydroxyisovaleryl Coenzyme A [cytosol]. Transport of 3-Hydroxyisovalerylcoa from Mitochondria into the Cytosol, encoded by DBI. PMID 20511713, 11859412, 16908521, 8001684.
- (6Z,9Z)-octadecadienoyl-CoA + CoA + FAD + H2O + NAD+ → acetyl-CoA + FADH2 + H+ + NADH + Trans7,10-Hexadecadienoyl Coenzyme A in the mitochondria. Fatty Acid Beta Oxidation Trans (C18:2->C16:2), Mitochondrial, encoded by ACADVL and HADHA and HADHB. PMID 20195903, 20490924, 17143551.
- FAD + H2O + Trans7,10-Hexadecadienoyl Coenzyme A → FADH2 + 3-Hydroxy Trans7,10-Hexadecadienoyl Coenzyme A in the mitochondria. Fatty Acid Beta Oxidation (C16:2->C16:2Oh), Mitochondrial, encoded by ACADVL and HADHA. PMID 21281499.
- 3-Hydroxy Trans7,10-Hexadecadienoyl Coenzyme A [mitochondria] ⇌ 3-Hydroxy Trans7,10-Hexadecadienoyl Coenzyme A [cytosol]. Transport of 3-Hydroxy Trans7, 10-Hexadecadienoylcoa from Mitochondria into Cytosol, encoded by DBI. PMID 20511713, 11859412, 16908521, 8001684.
- CoA + FAD + H2O + NAD+ + Trans7,10-Hexadecadienoyl Coenzyme A → acetyl-CoA + FADH2 + H+ + NADH + Trans5,8Tetradecadienoyl Coenzyme A in the mitochondria. Fatty Acid Beta Oxidation Trans (C16:2->C14:2), Mitochondrial, encoded by ACADVL and HADHA and HADHB. PMID 20195903, 20490924, 17143551.
- FAD + H2O + Trans5,8Tetradecadienoyl Coenzyme A → FADH2 + 3-Hydroxy Trans5,8Tetradecadienoyl Coenzyme A in the mitochondria. Fatty Acid Beta Oxidation (C14:2->C14:2Oh), Mitochondrial, encoded by ACADVL and HADHA. PMID 21281499.
- 3-Hydroxy Trans5,8Tetradecadienoyl Coenzyme A [mitochondria] ⇌ 3-Hydroxy Trans5,8Tetradecadienoyl Coenzyme A [cytosol]. Transport of 3-Hydroxytetradeca Dienoyl Coenzyme A from Mitochondria into Cytosol, encoded by DBI. PMID 20511713, 11859412, 16908521, 8001684.
- CoA + FAD + H2O + NAD+ + Trans5,8Tetradecadienoyl Coenzyme A → acetyl-CoA + FADH2 + H+ + NADH + Trans3,6Dodecadienoyl Coenzyme A in the mitochondria. Fatty Acid Beta Oxidation Trans (C14:2->C12:2), Mitochondrial, encoded by ACADVL and HADHA and HADHB. PMID 20195903, 20490924, 17143551.
- Trans3,6Dodecadienoyl Coenzyme A → Trans2,6Dodecadienoyl Coenzyme A in the mitochondria. Isomerization Trans (C12:2), Mitochondrial, encoded by ECI1. PMID 15351645.
- CoA + H2O + NAD+ + Trans2,6Dodecadienoyl Coenzyme A → acetyl-CoA + H+ + NADH + Trans4Decenoyl Coenzyme A in the mitochondria. Fatty Acid Beta Oxidation Trans (C12:2->C10:1), Mitochondrial, encoded by ECHS1 and HADH and ACAA2. PMID 20195903, 20490924, 17143551.
- FAD + Trans4Decenoyl Coenzyme A → FADH2 + Cis2Trans4Decadienoyl Coenzyme A in the mitochondria. Fatty Acid Beta Oxidation Trans (C10:1->C10:2), Mitochondrial, encoded by ACADM. PMID 15337167.
- H+ + NADPH + Cis2Trans4Decadienoyl Coenzyme A → NADP+ + trans-3-decenoyl-CoA in the mitochondria. Fatty Acid Beta Oxidation Trans (C10:2->C10:1), Mitochondrial, encoded by DECR1. PMID 7818482.
- H2O + Trans7,10-Hexadecadienoyl Coenzyme A → CoA + H+ + 7Z,10Z-Hexadecadienoic Acid in the mitochondria. Hydrolysis of Trans7, 10-Hexadecadienoylcoa to 7Z, 10Z-Hexadecadienoic Acid (EC 3.1.2.2), encoded by ACOT7 or ACOT8 or ACOT13 or ACOT2. PMID 11755680. Closed in the default model.
- glutaryl-CoA [mitochondria] ⇌ glutaryl-CoA [cytosol]. Transport of Glutaryl Coenzyme A from Mitochondria into Cytosol, encoded by DBI. PMID 20511713, 11859412, 16908521, 8001684.
- isovaleryl-CoA [mitochondria] → isovaleryl-CoA [cytosol]. Transport of Isovaleryl Coenzyme A from Mitochondria into Cytosol, encoded by DBI. PMID 20511713, 11859412, 16908521, 8001684. MetaNetX MNXR100894.
- ATP [cytosol] + cis-vaccenic acid [extracellular] + CoA [cytosol] → AMP [cytosol] + PPi [cytosol] + 11-Octadecenoyl Coenzyme A [cytosol]. Uptake of Vaccenic Acid, encoded by SLC27A5 or SLC27A6 or SLC27A1 or SLC27A2 or SLC27A3 or SLC27A4. PMID 16868315, 17901542, 16357361, 17495600. MetaNetX MNXR102151. Closed in the default model.
- 3-Hydroxy-Octadecenoyl Carnitine [cytosol] → 3-Hydroxy-Octadecenoyl Carnitine [extracellular]. Transport of 3-Hydroxy-Octadecenoyl Carnitine into Extra Cellular Space, no gene assigned. PMID 19720082. Closed in the default model.
- ATP + CoA + succinate → AMP + PPi + succinyl-CoA in the cytosol. Activation of Succinate, no gene assigned. PMID 16103133.
- tetradecenoylcarnitine(5) [cytosol] → tetradecenoylcarnitine(5) [extracellular]. Transport of Myristoyl Carnitine into Extra Cellular Space, no gene assigned. PMID 19720082. MetaNetX MNXR104751. Closed in the default model.
- Tetradecenoyl Carnitine [cytosol] → Tetradecenoyl Carnitine [extracellular]. Transport of Tetradecenoyl Carnitine into Extra Cellular Space, no gene assigned. PMID 19720082. Closed in the default model.
- (11Z,14Z)-eicosadienoyl-CoA + H2O → CoA + H+ + Cis,Cis-11,14-Eicosadienoic Acid in the cytosol. Acylcoa Hydrolase, Cis, Cis-11, 14-Eicosadienoyl Coenzyme A (EC 3.1.2.2), no gene assigned.
- H2O + hexanoyl-CoA → CoA + H+ + Hexanoate (N-C6:0) in the cytosol. Acylcoa Hydrolase, Cytosolic (EC 3.1.2.2), no gene assigned. MetaNetX MNXR99139. Closed in the default model.
- H2O + Tetradecadienoyl Coenzyme A → CoA + H+ + Cia-5,8, Tetradecadienoic Acid in the cytosol. Hydrolysis of Tetradecadienoyl Coenzyme A to Cis-5, 8-Tetradecadienoic Acid (EC 3.1.2.2), no gene assigned. Closed in the default model.
- H2O + Tetradecenoyl Coenzyme A (N-C14:1) → (9E)-tetradecenoic acid + CoA + H+ in the cytosol. Hydrolysis of Fatty Acyl Coenzyme A (14:1), encoded by ACOT1. Closed in the default model.
- H2O + hexanoyl-CoA → CoA + H+ + hexanoic acid in the cytosol. Formation of Hexanoic Acid, no gene assigned. PMID 8371066. Closed in the default model.
- H+ + hexanoic acid + NADPH + O2 → H2O + NADP+ + 5-Hydroxyhexanoic Acid in the cytosol. Formation of 5-Hydroxy-Hexanoate, no gene assigned. PMID 8371066. Closed in the default model.
- H+ + NADPH + O2 + octanoic acid → H2O + NADP+ + 7-Hydroxy-Octanoate in the cytosol. Formation of 7-Hydroxy-Octanoate, no gene assigned. PMID 8799296, 2094705. Closed in the default model.
- butyryl-CoA + CO2 → H+ + Ethylmalonyl Coenzyme A in the cytosol. Formation of Ethylmalonyl Coa, no gene assigned. PMID 500826, 8283379, 22133302, 8725270. Closed in the default model.
- H2O + Ethylmalonyl Coenzyme A → CoA + H+ + Ethylmalonic Acid in the cytosol. Formation of Ethylmalonic Acid, no gene assigned. PMID 500826, 8283379, 22133302, 8725270. Closed in the default model.
- Ethylmalonyl Coenzyme A → Methyl-Succinyl Coenzyme A in the cytosol. Formation of Methyl-Succinyl Coa (EC 1.1.1.27), no gene assigned. PMID 8799296, 2094705. Closed in the default model.
- H2O + Methyl-Succinyl Coenzyme A → CoA + H+ + Methyl-Succinate in the cytosol. Formation of Methyl-Succinate, no gene assigned. PMID 8799296, 2094705. Closed in the default model.
- FAD + heptadecanoyl-CoA → FADH2 + Trans-Delta-2-Heptadecanoyl Coenzyme A in the mitochondria. Dehydrogenation of Heptadecanoyl Coa (EC 1.3.8.8), encoded by ACADL. Closed in the default model.
- H2O + Trans-Delta-2-Heptadecanoyl Coenzyme A → CoA + H+ + Trans-Delta-2-Heptadecanoic Acid in the mitochondria. Hydrolysis of Heptadecenoyl Coa (EC 3.1.2.2), encoded by ACOT7 or ACOT8 or ACOT13 or ACOT2. PMID 11755680. Closed in the default model.
- H2O + trans,cis,cis-2,11,14-eicosatrienoyl-CoA → CoA + H+ + Trans,Cis,Cis-2,11,14-Eicosatrienoic Acid in the cytosol. Hydrolysis of Trans, Cis, Cis-2, 11, 14-Eicosatrienoyl Coenzyme A to Trans, Cis, Cis-2, 11, 14-Eicosatrienoic Acid (EC 3.1.2.2), encoded by ACOT7 or ACOT13 or ACOT11 or ACOT1. PMID 11755680. Closed in the default model.
- FADH2 + Electron Transfer Flavoprotein Oxidized → FAD + Electron Transfer Flavoprotein Reduced in the mitochondria. Electron Transfer Flavoprotein, encoded by ETFB and ETFA. PMID 3170610, 7601336. MetaNetX MNXR97965.
- ubiquinone + Electron Transfer Flavoprotein Reduced → ubiquinol + Electron Transfer Flavoprotein Oxidized in the mitochondria. Electron Transfer Flavoprotein-Ubiquinone Oxidoreductase (EC 1.5.5.1), encoded by ETFDH. PMID 10444348, 12049629. MetaNetX MNXR97966.
- H2O + phytanoyl-CoA → CoA + H+ + Phytanate in the peroxisome. Peroxisomal Acyl Coenzyme A Thioesterase, encoded by ACOT2. PMID 10944470. MetaNetX MNXR103328. Closed in the default model.
- ATP + CoA + Phytanate → AMP + phytanoyl-CoA + PPi in the peroxisome. Fatty Acid Activation (C16Br), Peroxisomal, encoded by SLC27A2. PMID 11591435. MetaNetX MNXR99186. Closed in the default model.
Boundary reactions, extracellular, both ways: Cis,Cis-11,14-Eicosadienoic Acid.